Folate metabolism in Escherichia albertii TW11588
Subsystem of AGORA2 Escherichia albertii TW11588, a genome-scale metabolic model of Escherichia albertii TW11588, version 2.01. It holds 23 reactions and 20 genes.

reaction | equation | compartment | EC | gene rule | PMID
4-amino-4-deoxychorismate synthase | chorismate + L-glutamine -> 4-amino-4-deoxychorismate + L-glutamate | cytosol | 2.6.1.85 | 754333.3.1811_22.peg or 754333.3.4363_21.peg | -
4-aminobenzoate synthase | 4-amino-4-deoxychorismate -> 4-Aminobenzoate + H+ + Pyruvate | cytosol | 4.1.3.38 | 754333.3.1534.peg or 754333.3.1535.peg | -
dihydropteroate synthase | 2-Amino-4-hydroxy-6-hydroxymethyl-7,8-dihydropteridine + 4-Aminobenzoate -> Dihydropteroate + H2O | cytosol | 2.5.1.15 | ESO_RS0111640 | -
dihydrofolate synthase | ATP + Dihydropteroate + L-glutamate -> ADP + 7,8-Dihydrofolate + H+ + phosphate | cytosol | 6.3.2.12 | 754333.3.2738_11_19.peg | -
dihydrofolate reductase | 7,8-Dihydrofolate + NADP+ <-> Folate + NADPH | cytosol | 1.5.1.3 | ESO_RS0111270 or ESO_RS0106425 | -
Dihydrofolate Reductase | 7,8-Dihydrofolate + H+ + NADPH <-> NADP+ + 5,6,7,8-Tetrahydrofolate | cytosol | 1.5.1.3 | 754333.3.1382_12.peg | -
TetrahydrofolateL-glutamate gamma-ligase (ADP-forming) | ATP + L-glutamate + 5,6,7,8-Tetrahydrofolate -> ADP + H+ + phosphate + Tetrahydrofolyl-[Glu](2) | cytosol | 6.3.2.17 | 754333.3.2738_11_19.peg | -
Formate-Tetrahydrofolate Ligase | ATP + Formate + 5,6,7,8-Tetrahydrofolate -> 10-Formyltetrahydrofolate + ADP + phosphate | cytosol | 6.3.2.17 | - | -
Folylpolyglutamate Synthetase (10Fthf) | 10-Formyltetrahydrofolate + ATP + 4 L-glutamate -> 10-formyltetrahydrofolate-[Glu](5) + ADP + 3 H2O + H+ + phosphate | cytosol | 6.3.2.17 | ESO_RS0112825 and ESO_RS0112825 | -
formyltetrahydrofolate deformylase | 10-Formyltetrahydrofolate + H2O -> Formate + H+ + 5,6,7,8-Tetrahydrofolate | cytosol | 3.5.1.10 | ESO_RS0103065 | -
dihydropteroate synthase | 2-Amino-4-hydroxy-6-hydroxymethyl-7,8-dihydropteridine diphosphate + 4-Aminobenzoate -> Dihydropteroate + Diphosphate | cytosol | 2.5.1.15 | 754333.3.2488.peg | -
alkaline phosphatase (Dihydroneopterin) | 7,8-dihydroneopterin 3-triphosphate(4-) + 3 H2O -> Dihydroneopterin + 2 H+ + 3 phosphate | cytosol | 3.1.3.1 | ESO_RS0102325 | -
dihydroneopterin aldolase | Dihydroneopterin -> 2-Amino-4-hydroxy-6-hydroxymethyl-7,8-dihydropteridine + glycolaldehyde | cytosol | 4.1.2.25 | 754333.3.3781_7.peg | -
2-amino-4-hydroxy-6-hydroxymethyldihydropteridine diphosphokinase | 2-Amino-4-hydroxy-6-hydroxymethyl-7,8-dihydropteridine + ATP -> 2-Amino-4-hydroxy-6-hydroxymethyl-7,8-dihydropteridine diphosphate + AMP + H+ | cytosol | 2.7.6.3 | 754333.3.1282.peg | -
Meso-diaminopimelate D-dehydrogenase | meso-2,6-Diaminoheptanedioate + H2O + NADP+ <-> H+ + L-2-Amino-6-oxopimelate + NADPH + Ammonium | cytosol | 1.4.1.16 | 754333.3.3919.peg or 754333.3.3920.peg | -
Dihydroneopterin triphosphate pyrophosphatase | 7,8-dihydroneopterin 3-triphosphate(4-) + H2O -> Dihydroneopterin monophosphate + H+ + Diphosphate | cytosol | 3.6.1.- | - | -
Dihydroneopterin monophosphate dephosphorylase | Dihydroneopterin monophosphate + H2O -> Dihydroneopterin + phosphate | cytosol | 3.6.1.- | - | -
5-Formethyltetrahydrofolate Cyclo-Ligase | 5-formyltetrahydrofolate(2-) + ATP -> ADP + 5,10-Methenyltetrahydrofolate + phosphate | cytosol | 6.3.3.2 | ESO_RS0118065 | -
methylenetetrahydrofolate reductase NADPH2 | 5-Methyltetrahydrofolate + NADP+ <-> 2 H+ + 5,10-Methylenetetrahydrofolate + NADPH | cytosol | 1.5.1.20 | ESO_RS0119540 | -
GTP 7, 8-8, 9-Dihydrolase | GTP + H2O -> Formamidopyrimidine nucleoside triphosphate | cytosol | 3.5.4.16 | ESO_RS0114515 | -
Formamidopyrimidine Nucleoside Triphosphate 7, 8-8, 9-Dihydrolase | Formamidopyrimidine nucleoside triphosphate + H2O -> 2,5-Diaminopyrimidine nucleoside triphosphate + Formate + H+ | cytosol | 3.5.4.16 | ESO_RS0114515 | -
GTP 7, 8-8, 9-Dihydrolase | 2,5-Diaminopyrimidine nucleoside triphosphate -> 2,5-Diamino-6-(5-triphosphoryl-3,4-trihydroxy-2-oxopentyl)- amino-4-oxopyrimidine | cytosol | 3.5.4.16 | ESO_RS0114515 | -
2-Amino-4-Hydroxy-6- (Erythro-1, 2, 3-Trihydroxypropyl) Dihydropteridine Triphosphate 7, 8-8, 9-Dihydrolase | 7,8-dihydroneopterin 3-triphosphate(4-) + H2O -> 2,5-Diamino-6-(5-triphosphoryl-3,4-trihydroxy-2-oxopentyl)- amino-4-oxopyrimidine | cytosol | 3.5.4.16 | ESO_RS0114515 | -

Genes: 754333.3.1534.peg, 754333.3.1535.peg, 754333.3.1811_22.peg, 754333.3.4363_21.peg, ESO_RS0102325, 754333.3.3919.peg, 754333.3.3920.peg, ESO_RS0111270, ESO_RS0106425, 754333.3.1382_12.peg, 754333.3.2738_11_19.peg, 754333.3.3781_7.peg, ESO_RS0111640, 754333.3.2488.peg, ESO_RS0112825, ESO_RS0118065, ESO_RS0103065, 754333.3.1282.peg, ESO_RS0119540, ESO_RS0114515